One subsystem of Lactobacillus plantarum strain P86 (Tjmoutinho/Lactobacillus), a genome-scale metabolic model of Lactiplantibacillus plantarum: 11 reactions and 7 genes.
The model file names no subsystems; reactions are grouped by the subsystem or pathway that their identifiers have in BiGG, VMH, KEGG or MetaCyc, so a group may be only a fragment of its pathway.

1. 5-methyltetrahydrofolate:NADP+ oxidoreductase, EC 1.5.1.20
   NADP + 5-Methyltetrahydrofolate <-> NADPH + H+ + 5-10-Methylenetetrahydrofolate  (cytosol)
   Genes: 1590_._333_._peg_._1818

2. 5,10-methylenetetrahydrofolate:NADP+ oxidoreductase, EC 1.5.1.5
   NADP + 5-10-Methylenetetrahydrofolate <-> NADPH + 5-10-Methenyltetrahydrofolate  (cytosol)
   Genes: 1590_._333_._peg_._986 and 1590_._333_._peg_._986

3. 5,10-Methenyltetrahydrofolate 5-hydrolase(decyclizing), EC 3.5.4.9
   H2O + 5-10-Methenyltetrahydrofolate <-> H+ + 10-Formyltetrahydrofolate  (cytosol)
   Genes: 1590_._333_._peg_._2013 or (1590_._333_._peg_._986 and 1590_._333_._peg_._986)

4. Formate:tetrahydrofolate ligase (ADP-forming), EC 6.3.4.3
   ATP + Formate + Tetrahydrofolate <-> ADP + Phosphate + 10-Formyltetrahydrofolate  (cytosol)
   Genes: 1590_._333_._peg_._2013

5. rxn03005, EC 2.1.2.2
   2 H+ + Tetrahydrofolate + N-Formyl-GAR <-> H2O + 5-10-Methenyltetrahydrofolate + GAR  (cytosol)
   Genes: 1590_._333_._peg_._2249

6. S-Aminomethyldihydrolipoylprotein:(6S)-tetrahydrofolate aminomethyltransferase (ammonia-forming), EC 2.1.2.10
   H2O + 5-10-Methenyltetrahydrofolate <-> H+ + 5-Formyltetrahydrofolate  (cytosol)
   Genes: 1590_._333_._peg_._2249

7. 5-Formyltetrahydrofolate:L-glutamate N-formiminotransferase, EC 2.1.2.5
   L-Glutamate + 5-Formyltetrahydrofolate <-> H+ + Tetrahydrofolate + N-Formyl-L-glutamate  (cytosol)
   Genes: 1590_._333_._peg_._1002

8. 5,6,7,8-Tetrahydrofolate:NADP+ oxidoreductase, EC 1.5.1.3
   NADP + Tetrahydrofolate <-> NADPH + H+ + Dihydrofolate  (cytosol)
   Genes: 1590_._333_._peg_._2842

9. Dihydrofolate:NADP+ oxidoreductase, EC 1.5.1.3
   NADP + Dihydrofolate <-> NADPH + H+ + Folate  (cytosol)
   Genes: 1590_._333_._peg_._2842

10. 5-Formyltetrahydrofolate cyclo-ligase (ADP-forming), EC 6.3.3.2
   ATP + 5-Formyltetrahydrofolate -> ADP + Phosphate + 5-10-Methenyltetrahydrofolate  (cytosol)
   Genes: 1590_._333_._peg_._960

11. 5-methyltetrahydrofolate:NAD+ oxidoreductase, EC 1.5.1.20
   NAD + 5-Methyltetrahydrofolate <-> NADH + H+ + 5-10-Methylenetetrahydrofolate  (cytosol)
   Genes: 1590_._333_._peg_._1818

Subsystem: One carbon pool by folate